Glycolysis / Gluconeogenesis in Companilactobacillus paralimentarius DSM 13238 = JCM 10415
Subsystem of Lactobacillus paralimentarius DSM 13238 = JCM 10415 (Tjmoutinho/Lactobacillus), a genome-scale metabolic model of Companilactobacillus paralimentarius DSM 13238 = JCM 10415. It holds 21 reactions and 41 genes.
The model file names no subsystems; reactions are grouped by the subsystem or pathway that their identifiers have in BiGG, VMH, KEGG or MetaCyc, so a group may be only a fragment of its pathway.

- Oxaloacetate + ITP ⇌ CO2 + Phosphoenolpyruvate + IDP in the cytosol. ITP:oxaloacetate carboxy-lyase (adding ITP; phosphoenolpyruvate-forming) (EC 4.1.1.32), encoded by 1122151_._5_._peg_._56.
- ATP + Pyruvate ⇌ ADP + Phosphoenolpyruvate + H+ in the cytosol. ATP:pyruvate 2-O-phosphotransferase (EC 2.7.1.40), encoded by 1122151_._5_._peg_._1142.
- Oxaloacetate + GTP ⇌ CO2 + GDP + Phosphoenolpyruvate in the cytosol. GTP:oxaloacetate carboxy-lyase (adding GTP;phosphoenolpyruvate-forming) (EC 4.1.1.32), encoded by 1122151_._5_._peg_._56.
- 2-Phospho-D-glycerate ⇌ H2O + Phosphoenolpyruvate in the cytosol. 2-phospho-D-glycerate hydro-lyase (phosphoenolpyruvate-forming) (EC 4.2.1.11), encoded by 1122151_._5_._peg_._1656 or 1122151_._5_._peg_._919.
- H2O + Salicin-6P → beta-D-Glucose 6-phosphate + Saligenin in the cytosol. Salicin 6-phosphate glucohydrolase (EC 3.2.1.86), encoded by (1122151_._5_._peg_._133 or 1122151_._5_._peg_._1354 or 1122151_._5_._peg_._1355 or 1122151_._5_._peg_._2034 or 1122151_._5_._peg_._2141 or 1122151_._5_._peg_._2146 or 1122151_._5_._peg_._2174 or 1122151_._5_._peg_._2348 or 1122151_._5_._peg_._2385 or 1122151_._5_._peg_._2467 or 1122151_._5_._peg_._258 or 1122151_._5_._peg_._427 or 1122151_._5_._peg_._428 or 1122151_._5_._peg_._870 or 1122151_._5_._peg_._99) or (1122151_._5_._peg_._133 or 1122151_._5_._peg_._1354 or 1122151_._5_._peg_._1355 or 1122151_._5_._peg_._2034 or 1122151_._5_._peg_._2141 or 1122151_._5_._peg_._2146 or 1122151_._5_._peg_._2174 or 1122151_._5_._peg_._2348 or 1122151_._5_._peg_._2385 or 1122151_._5_._peg_._2467 or 1122151_._5_._peg_._258 or 1122151_._5_._peg_._427 or 1122151_._5_._peg_._428 or 1122151_._5_._peg_._870 or 1122151_._5_._peg_._99).
- beta-D-Glucose 6-phosphate ⇌ D-fructose-6-phosphate in the cytosol. beta-D-Glucose 6-phosphate ketol-isomerase (EC 5.3.1.9), encoded by 1122151_._5_._peg_._2360.
- ATP + beta-D-Glucose ⇌ ADP + H+ + beta-D-Glucose 6-phosphate in the cytosol. ATP:beta-D-glucose 6-phosphotransferase (EC 2.7.1.1, 2.7.1.2), encoded by 1122151_._5_._peg_._1764.
- D-glucose-6-phosphate ⇌ beta-D-Glucose 6-phosphate in the cytosol. alpha-D-Glucose 6-phosphate ketol-isomerase (EC 5.1.3.15, 5.3.1.9), encoded by 1122151_._5_._peg_._2360.
- NAD + Phosphate + Glyceraldehyde3-phosphate ⇌ NADH + H+ + 1,3-Bisphospho-D-glycerate in the cytosol. D-Glyceraldehyde-3-phosphate:NAD+ oxidoreductase(phosphorylating) (EC 1.2.1.12, 1.2.1.59), encoded by 1122151_._5_._peg_._696 or 1122151_._5_._peg_._916.
- ATP + 3-Phosphoglycerate ⇌ ADP + 1,3-Bisphospho-D-glycerate in the cytosol. ATP:3-phospho-D-glycerate 1-phosphotransferase (EC 2.7.2.3), encoded by 1122151_._5_._peg_._917.
- H+ + 1,3-Bisphospho-D-glycerate ⇌ DPG in the cytosol. 3-phospho-D-glycerate 1,2-phosphomutase (EC 5.4.2.1, 5.4.2.4), encoded by 1122151_._5_._peg_._770.
- NAD + L-Lactate ⇌ NADH + Pyruvate + H+ in the cytosol. (S)-Lactate:NAD+ oxidoreductase (EC 1.1.1.27), encoded by (1122151_._5_._peg_._2001 or 1122151_._5_._peg_._813) or (1122151_._5_._peg_._2001 or 1122151_._5_._peg_._813).
- Pyruvate + TPP + H+ → CO2 + 2-Hydroxyethyl-ThPP in the cytosol. pyruvate:thiamin diphosphate acetaldehydetransferase (decarboxylating) (EC 1.2.4.1, 2.2.1.6, 4.1.1.1), encoded by 1122151_._5_._peg_._247 or (1122151_._5_._peg_._1024 and 1122151_._5_._peg_._1025).
- Lipoamide + 2-Hydroxyethyl-ThPP ⇌ TPP + S-Acetyldihydrolipoamide in the cytosol. 2-(alpha-Hydroxyethyl)thiamine diphosphate:lipoamide (EC 1.2.4.1), encoded by 1122151_._5_._peg_._1024 and 1122151_._5_._peg_._1025.
- Acetyl-CoA + Dihydrolipoamide ⇌ CoA + S-Acetyldihydrolipoamide in the cytosol. acetyl-CoA:enzyme N6-(dihydrolipoyl)lysine S-acetyltransferase (EC 2.3.1.12), encoded by 1122151_._5_._peg_._1026.
- Glyceraldehyde3-phosphate ⇌ Glycerone-phosphate in the cytosol. D-glyceraldehyde-3-phosphate aldose-ketose-isomerase (EC 5.3.1.1), encoded by 1122151_._5_._peg_._918.
- H2O + Arbutin-6P → Quinol + beta-D-Glucose 6-phosphate in the cytosol. Arbutin 6-phosphate glucohydrolase (EC 3.2.1.86), encoded by (1122151_._5_._peg_._133 or 1122151_._5_._peg_._1354 or 1122151_._5_._peg_._1355 or 1122151_._5_._peg_._2034 or 1122151_._5_._peg_._2141 or 1122151_._5_._peg_._2146 or 1122151_._5_._peg_._2174 or 1122151_._5_._peg_._2348 or 1122151_._5_._peg_._2385 or 1122151_._5_._peg_._2467 or 1122151_._5_._peg_._258 or 1122151_._5_._peg_._427 or 1122151_._5_._peg_._428 or 1122151_._5_._peg_._870 or 1122151_._5_._peg_._99) or (1122151_._5_._peg_._133 or 1122151_._5_._peg_._1354 or 1122151_._5_._peg_._1355 or 1122151_._5_._peg_._2034 or 1122151_._5_._peg_._2141 or 1122151_._5_._peg_._2146 or 1122151_._5_._peg_._2174 or 1122151_._5_._peg_._2348 or 1122151_._5_._peg_._2385 or 1122151_._5_._peg_._2467 or 1122151_._5_._peg_._258 or 1122151_._5_._peg_._427 or 1122151_._5_._peg_._428 or 1122151_._5_._peg_._870 or 1122151_._5_._peg_._99).
- 2-Phospho-D-glycerate ⇌ 3-Phosphoglycerate in the cytosol. 2-Phospho-D-glycerate 2,3-phosphomutase (EC 5.4.2.1, 5.4.2.11, 5.4.2.12), encoded by 1122151_._5_._peg_._1938 or 1122151_._5_._peg_._231.
- NAD + Ethanol ⇌ NADH + H+ + Acetaldehyde in the cytosol. Ethanol:NAD+ oxidoreductase (EC 1.1.1.1, 1.1.1.71), encoded by (1122151_._5_._peg_._1136 or 1122151_._5_._peg_._1240 or 1122151_._5_._peg_._2019 or 1122151_._5_._peg_._459 or 1122151_._5_._peg_._982) or (1122151_._5_._peg_._1136 or 1122151_._5_._peg_._1240 or 1122151_._5_._peg_._2019 or 1122151_._5_._peg_._459 or 1122151_._5_._peg_._982).
- Glucose-1-phosphate ⇌ D-glucose-6-phosphate in the cytosol. alpha-D-Glucose 1-phosphate 1,6-phosphomutase (EC 5.4.2.2, 5.4.2.5), encoded by 1122151_._5_._peg_._116.
- D-Glucose ⇌ beta-D-Glucose in the cytosol. D-glucose 1-epimerase (EC 5.1.3.3), encoded by 1122151_._5_._peg_._117.

Genes: 1122151_._5_._peg_._1024, 1122151_._5_._peg_._1025, 1122151_._5_._peg_._56, 1122151_._5_._peg_._1142, 1122151_._5_._peg_._133, 1122151_._5_._peg_._1354, 1122151_._5_._peg_._1355, 1122151_._5_._peg_._2034, 1122151_._5_._peg_._2141, 1122151_._5_._peg_._2146, 1122151_._5_._peg_._2174, 1122151_._5_._peg_._2348, 1122151_._5_._peg_._2385, 1122151_._5_._peg_._2467, 1122151_._5_._peg_._258, 1122151_._5_._peg_._427, 1122151_._5_._peg_._428, 1122151_._5_._peg_._870, 1122151_._5_._peg_._99, 1122151_._5_._peg_._696, 1122151_._5_._peg_._916, 1122151_._5_._peg_._2360, 1122151_._5_._peg_._2001, 1122151_._5_._peg_._813, 1122151_._5_._peg_._918, 1122151_._5_._peg_._1026, 1122151_._5_._peg_._1764, 1122151_._5_._peg_._917, 1122151_._5_._peg_._1938, 1122151_._5_._peg_._231, 1122151_._5_._peg_._1136, 1122151_._5_._peg_._1240, 1122151_._5_._peg_._2019, 1122151_._5_._peg_._459, 1122151_._5_._peg_._982, 1122151_._5_._peg_._247, 1122151_._5_._peg_._1656, 1122151_._5_._peg_._919, 1122151_._5_._peg_._770, 1122151_._5_._peg_._116, 1122151_._5_._peg_._117